De Novo Triacylglycerol Biosynthesis TG(20:0/20:0/17:0) (SMP0104606, PW105647)

Organism: Rattus norvegicus
Category: Metabolic

Description:
A triglyceride (TG, triacylglycerol, TAG, or triacylglyceride) is an ester derived from glycerol and three fatty acids. Triglycerides are the main constituents of body fat in humans and other animals, as well as vegetable fat. They are also present in the blood to enable the bidirectional transference of adipose fat and blood glucose from the liver, and are a major component of human skin oils (Wikipedia). De novo biosynthesis of triglycerides is also known as the phosphatidic acid pathway, and it is mainly associated with the liver and adipose tissue. All membrane-localized enzymes are coloured dark green in the image. First, dihydroxyacetone phosphate (or glycerone phosphate) from glycolysis is used by the cytosolic enzyme glycerol-3-phosphate dehydrogenase [NAD(+)] to synthesize sn-glycerol 3-phosphate. Second, the mitochondrial outer membrane enzyme glycerol-3-phosphate acyltransferase esterifies an acyl-group to the sn-1 position of sn-glycerol 3-phosphate to form 1-acyl-sn-glycerol 3-phosphate (lysophosphatidic acid or LPA). The next three steps are localized to the endoplasmic reticulum membrane. The enzyme 1-acyl-sn-glycerol-3-phosphate acyltransferase converts LPA into phosphatidic acid (1,2-diacyl-sn-glycerol 3-phosphate) by esterifying an acyl-group to the sn-2 position of the glycerol backbone. Next, magnesium-dependent phosphatidate phosphatase catalyzes the conversion of phosphatidic acid into diacylglycerol. Last, the enzyme diacylglycerol O-acyltransferase synthesizes triacylglycerol from diacylglycerol and a fatty acyl-CoA.

Reactions and transport:
1. NADH + Dihydroxyacetone phosphate + Hydrogen Ion => NAD + Glycerol 3-phosphate; catalysed by Glycerol-3-phosphate dehydrogenase [NAD(+)], cytoplasmic (Gpd1l)
2. Eicosanoyl-CoA + Glycerol 3-phosphate => Coenzyme A + LPA(20:0/0:0); catalysed by Glycerol-3-phosphate acyltransferase 2, mitochondrial (Gpat2)
3. Transport: LPA(20:0/0:0) [Mitochondrial Outer Membrane] => LPA(20:0/0:0) [Endoplasmic Reticulum Membrane]
4. Eicosanoyl-CoA + LPA(20:0/0:0) => Coenzyme A + PA(20:0/20:0); catalysed by 1-acylglycerol-3-phosphate O-acyltransferase 1
5. Water + PA(20:0/20:0) => DG(20:0/20:0/0:0) + Phosphate; catalysed by Lipin 2
6. Heptadecanoyl-CoA + DG(20:0/20:0/0:0) => Coenzyme A + TG(20:0/20:0/17:0); catalysed by Diacylglycerol O-acyltransferase (Dgat1)

Linked pathways:
Glycolysis via Dihydroxyacetone phosphate

Proteins:
Glycerol-3-phosphate dehydrogenase [NAD(+)] (Gpd1l, D3ZAP9); Glycerol-3-phosphate acyltransferase 2, mitochondrial (Gpat2, D3ZI76); 1-acylglycerol-3-phosphate O-acyltransferase 1; Lipin 2; Diacylglycerol O-acyltransferase 1 (Dgat1, Q9ERM3)

Metabolites:
Coenzyme A; DG(20:0/20:0/0:0); Dihydroxyacetone phosphate; Eicosanoyl-CoA; Glycerol 3-phosphate; Heptadecanoyl-CoA; Hydrogen Ion; LPA(20:0/0:0); NAD; NADH; PA(20:0/20:0); Phosphate; TG(20:0/20:0/17:0); Water